One subsystem of Vibrio_SEED_model (ashi198/FBA_analysis), a genome-scale metabolic model of an organism or community that the file does not name: 9 reactions and 17 genes.
The model file names no subsystems; reactions are grouped by the subsystem or pathway that their identifiers have in BiGG, VMH, KEGG or MetaCyc, so a group may be only a fragment of its pathway.

1. gamma-L-Glutamyl-L-cysteinyl-glycine:spermidine amidase, EC 3.5.1.-, 3.5.1.78
   H2O + Glutathionylspermidine <=> GSH + Spermidine  (cytosol_0)
   Genes: fig|6666666.1014822.peg.3963

2. Glutathione:hydrogen-peroxide oxidoreductase, EC 1.11.1.9
   H2O2 + 2 GSH => 2 H2O + Oxidized glutathione  (cytosol_0)
   Genes: fig|6666666.1014822.peg.4438 or fig|6666666.1014822.peg.4438

3. glutathione:NADP+ oxidoreductase, EC 1.6.4.2, 1.8.1.7
   NADP + 2 GSH <=> NADPH + H+ + Oxidized glutathione  (cytosol_0)
   Genes: fig|6666666.1014822.peg.1000

4. Thiosulfate:thiol sulfurtransferase, EC 2.8.1.3
   2 GSH + H2S2O3 <=> H+ + Sulfite + Oxidized glutathione + H2S  (cytosol_0)
   Genes: fig|6666666.1014822.peg.2884

5. glutathione gamma glutamylaminopeptidase, EC 2.3.2.2, 3.4.19.13
   H2O + GSH <=> L-Glutamate + Cys-Gly  (cytosol_0)
   Genes: fig|6666666.1014822.peg.5175 or fig|6666666.1014822.peg.1955 or fig|6666666.1014822.peg.1393

6. L-Glutamate:L-cysteine gamma-ligase (ADP-forming), EC 6.3.2.2
   ATP + L-Glutamate + L-Cysteine => ADP + Phosphate + H+ + gamma-Glutamylcysteine  (cytosol_0)
   Genes: fig|6666666.1014822.peg.2123

7. gamma-L-Glutamyl-L-cysteine:glycine ligase (ADP-forming), EC 6.3.2.3
   ATP + Glycine + gamma-Glutamylcysteine => ADP + Phosphate + GSH + H+  (cytosol_0)
   Genes: fig|6666666.1014822.peg.2053 or fig|6666666.1014822.peg.4038

8. L cysteinylglycine dipeptidase, EC 3.4.11.1, 3.4.11.2, 3.4.11.23
   H2O + Cys-Gly <=> Glycine + L-Cysteine  (cytosol_0)
   Genes: fig|6666666.1014822.peg.2354 or fig|6666666.1014822.peg.241 or fig|6666666.1014822.peg.3993 or fig|6666666.1014822.peg.1367 or fig|6666666.1014822.peg.129 or fig|6666666.1014822.peg.842 or fig|6666666.1014822.peg.129

9. 5 oxo L proline amidohydrolase ATP hydrolysing, EC 3.5.2.9
   2 H2O + ATP + 5-Oxoproline => ADP + Phosphate + L-Glutamate + H+  (cytosol_0)
   Genes: fig|6666666.1014822.peg.2929

Genes: fig|6666666.1014822.peg.2053, fig|6666666.1014822.peg.4038, fig|6666666.1014822.peg.2123, fig|6666666.1014822.peg.3963, fig|6666666.1014822.peg.2354, fig|6666666.1014822.peg.241, fig|6666666.1014822.peg.3993, fig|6666666.1014822.peg.1367, fig|6666666.1014822.peg.129, fig|6666666.1014822.peg.842, fig|6666666.1014822.peg.4438, fig|6666666.1014822.peg.5175, fig|6666666.1014822.peg.1955, fig|6666666.1014822.peg.1393, fig|6666666.1014822.peg.1000, fig|6666666.1014822.peg.2929, fig|6666666.1014822.peg.2884

Subsystem: Glutathione metabolism